# Toluene degradation - Xanthomonas citri subsp. citri Aw12879
KEGG pathway xci00623
Organism: Xanthomonas citri subsp. citri Aw12879 (Prokaryotes > Bacteria > other Gammaproteobacteria > Xanthomonas)
The steps and any description are KEGG's general ones. This genome's genes are matched to them by orthology.
Class: Metabolism > Xenobiotics biodegradation and metabolism

## Reactions
* Benzaldehyde => Benzoate. Benzaldehyde + NAD+ + H2O <=> Benzoate + NADH + H+ (R01419, EC 1.2.1.28). Catalysed by benzaldehyde dehydrogenase (NAD): xylC (XCAW_00760).
* 3-Hydroxybenzaldehyde => 3-Hydroxybenzoate. 3-Hydroxybenzaldehyde + NAD+ + H2O <=> 3-Hydroxybenzoate + NADH + H+ (R07667, EC 1.2.1.28). Catalysed by benzaldehyde dehydrogenase (NAD): xylC.
* 4-Hydroxybenzaldehyde => 4-Hydroxybenzoate. 4-Hydroxybenzaldehyde + NAD+ + H2O <=> 4-Hydroxybenzoate + NADH + H+ (R01293, EC 1.2.1.28). Catalysed by benzaldehyde dehydrogenase (NAD): xylC.
